Organism: Mus musculus
Category: Metabolite Pathway / Metabolic

Description
A triglyceride (TG, triacylglycerol, TAG, or triacylglyceride) is an ester derived from glycerol and three fatty acids. Triglycerides are the main constituents of body fat in humans and other animals, as well as vegetable fat. They are also present in the blood to enable the bidirectional transference of adipose fat and blood glucose from the liver, and are a major component of human skin oils (Wikipedia). De novo biosynthesis of triglycerides is also known as the phosphatidic acid pathway, and it is mainly associated with the liver and adipose tissue. All membrane-localized enzymes are coloured dark green in the image. First, dihydroxyacetone phosphate (or glycerone phosphate) from glycolysis is used by the cytosolic enzyme glycerol-3-phosphate dehydrogenase [NAD(+)] to synthesize sn-glycerol 3-phosphate. Second, the mitochondrial outer membrane enzyme glycerol-3-phosphate acyltransferase esterifies an acyl-group to the sn-1 position of sn-glycerol 3-phosphate to form 1-acyl-sn-glycerol 3-phosphate (lysophosphatidic acid or LPA). The next three steps are localized to the endoplasmic reticulum membrane. The enzyme 1-acyl-sn-glycerol-3-phosphate acyltransferase converts LPA into phosphatidic acid (1,2-diacyl-sn-glycerol 3-phosphate) by esterifying an acyl-group to the sn-2 position of the glycerol backbone. Next, magnesium-dependent phosphatidate phosphatase catalyzes the conversion of phosphatidic acid into diacylglycerol. Last, the enzyme diacylglycerol O-acyltransferase synthesizes triacylglycerol from diacylglycerol and a fatty acyl-CoA.

Reactions and transport
1. NADH + Dihydroxyacetone phosphate + Hydrogen Ion => NAD + Glycerol 3-phosphate; catalyst: Glycerol-3-phosphate dehydrogenase [NAD(+)], cytoplasmic (Gpd1)
2. Eicosatetraenoyl-CoA + Glycerol 3-phosphate => Coenzyme A + LPA(20:4(8Z,11Z,14Z,17Z)/0:0); catalyst: Glycerol-3-phosphate acyltransferase 1, mitochondrial (Gpam)
3. Transport: LPA(20:4(8Z,11Z,14Z,17Z)/0:0) [Mitochondrial Outer Membrane] => LPA(20:4(8Z,11Z,14Z,17Z)/0:0) [Endoplasmic Reticulum Membrane]
4. Eicosapentaenoyl-CoA + LPA(20:4(8Z,11Z,14Z,17Z)/0:0) => Coenzyme A + PA(20:4(8Z,11Z,14Z,17Z)/20:5(5Z,8Z,11Z,14Z,17Z)); catalyst: 1-acyl-sn-glycerol-3-phosphate acyltransferase beta (Agpat2)
5. Water + PA(20:4(8Z,11Z,14Z,17Z)/20:5(5Z,8Z,11Z,14Z,17Z)) => DG(20:4(8Z,11Z,14Z,17Z)/20:5(5Z,8Z,11Z,14Z,17Z)/0:0) + Phosphate; catalyst: Phosphatidate phosphatase LPIN1 (Lpin1)
6. Docosadienoyl-CoA + DG(20:4(8Z,11Z,14Z,17Z)/20:5(5Z,8Z,11Z,14Z,17Z)/0:0) => Coenzyme A + TG(20:4(8Z,11Z,14Z,17Z)/20:5(5Z,8Z,11Z,14Z,17Z)/22:2(13Z,16Z)); catalyst: Diacylglycerol O-acyltransferase 1 (Dgat1)

Linked pathways
Glycolysis via Dihydroxyacetone phosphate

Proteins
Diacylglycerol O-acyltransferase 1 (Dgat1, Q9Z2A7); Glycerol-3-phosphate acyltransferase 1, mitochondrial (Gpam, Q61586); Phosphatidate phosphatase LPIN1 (Lpin1, Q91ZP3); 1-acyl-sn-glycerol-3-phosphate acyltransferase beta (Agpat2, Q8K3K7); Glycerol-3-phosphate dehydrogenase [NAD(+)], cytoplasmic (Gpd1, P13707)

Metabolites
Coenzyme A; DG(20:4(8Z,11Z,14Z,17Z)/20:5(5Z,8Z,11Z,14Z,17Z)/0:0); Dihydroxyacetone phosphate; Docosadienoyl-CoA; Eicosapentaenoyl-CoA; Eicosatetraenoyl-CoA; Glycerol 3-phosphate; Hydrogen Ion; LPA(20:4(8Z,11Z,14Z,17Z)/0:0); NAD; NADH; PA(20:4(8Z,11Z,14Z,17Z)/20:5(5Z,8Z,11Z,14Z,17Z)); Phosphate; TG(20:4(8Z,11Z,14Z,17Z)/20:5(5Z,8Z,11Z,14Z,17Z)/22:2(13Z,16Z)); Water

References
PMID 8944226, PMID 3027100, PMID 3755721, PMID 3015943, PMID 11792863, PMID 11138012, PMID 16141072

Pathway: De Novo Triacylglycerol Biosynthesis TG(20:4(8Z,11Z,14Z,17Z)/20:5(5Z,8Z,11Z,14Z,17Z)/22:2(13Z,16Z)) (SMP0068132, PW069142)